3-methylbutanol biosynthesis (engineered) in an organism or community that the file does not name
Subsystem of MAGs_co_5657 (ParkinsonLab/ChickenGIT_modeling), a genome-scale metabolic model of an organism or community that the file does not name. It holds 17 reactions and 1 gene.

1. Ethanol:NAD+ oxidoreductase (rxn00543_c0), EC 1.1.1.1
   NAD + Ethanol ⇌ H+ + NADH + Acetaldehyde  (cytosol)
   Genes: MAGs_co_5657_fna12_348_1598

2. Glycerol:NAD+ oxidoreductase (rxn00763_c0), EC 1.1.1.1
   NAD + Glycerol ⇌ H+ + NADH + D-Glyceraldehyde  (cytosol)
   Genes: MAGs_co_5657_fna12_348_1598

3. Retinol:NAD+ oxidoreductase (rxn01530_c0), EC 1.1.1.1
   NAD + Retinol ⇌ H+ + NADH + Retinal  (cytosol)
   Genes: MAGs_co_5657_fna12_348_1598

4. Propane-1,3-diol:NAD+ 1-oxidoreductase (rxn01710_c0), EC 1.1.1.1
   H+ + NADH + Propanal ⇌ NAD + Optal  (cytosol)
   Genes: MAGs_co_5657_fna12_348_1598

5. Phenylethylalcohol:NAD+ oxidoreductase (rxn01902_c0), EC 1.1.1.1
   NAD + 2-phenylethanol ⇌ H+ + NADH + alpha-Tolualdehyde  (cytosol)
   Genes: MAGs_co_5657_fna12_348_1598

6. 4-Hydroxyphenylethanol:NAD+ oxidoreductase (rxn02996_c0), EC 1.1.1.1
   NAD + Tyrosol ⇌ H+ + NADH + 4-Hydroxyphenylacetaldehyde  (cytosol)
   Genes: MAGs_co_5657_fna12_348_1598

7. rxn03282 (rxn03282_c0), EC 1.1.1.1
   NAD + 5beta-Cholestane-3alpha,7alpha,26-triol ⇌ H+ + NADH + 3alpha,7alpha-Dihydroxy-5beta-cholestan-26-al  (cytosol)
   Genes: MAGs_co_5657_fna12_348_1598

8. 3,4-Dihydroxyphenylethyleneglycol:NAD+ oxidoreductase (rxn03333_c0), EC 1.1.1.1
   NAD + 3,4-Dihydroxyphenylethyleneglycol ⇌ H+ + NADH + 3,4-Dihydroxymandelaldehyde  (cytosol)
   Genes: MAGs_co_5657_fna12_348_1598

9. 3-Methylbutanol:NAD(P) oxidoreductase (rxn03955_c0), EC 1.1.1.1
   NAD + Isoamyl alcohol ⇌ H+ + NADH + 3-Methylbutanal  (cytosol)
   Genes: MAGs_co_5657_fna12_348_1598

10. 1-hydroxymethylnaphthalene:NAD+ oxidoreductase (rxn04726_c0), EC 1.1.1.1
   NAD + 1-Naphthalenemethanol ⇌ H+ + NADH + 1-Naphthaldehyde  (cytosol)
   Genes: MAGs_co_5657_fna12_348_1598

11. (2-naphthyl)methanol:NAD+ oxidoreductase (rxn04736_c0), EC 1.1.1.1
   NAD + (2-Naphthyl)methanol ⇌ H+ + NADH + 2-Naphthaldehyde  (cytosol)
   Genes: MAGs_co_5657_fna12_348_1598

12. Trichloroethanol:NAD+ oxidoreductase (rxn04908_c0), EC 1.1.1.1
   H+ + NADH + Chloral hydrate → H2O + NAD + Trichloroethanol  (cytosol)
   Genes: MAGs_co_5657_fna12_348_1598

13. alcophosphamide:NAD+ oxidoreductase (rxn11809_c0), EC 1.1.1.1
   H+ + NADH + Aldophosphamide ⇌ NAD + Alcophosphamide  (cytosol)
   Genes: MAGs_co_5657_fna12_348_1598

14. 2-phenyl-1,3-propanediol monocarbamate:NAD+ oxidoreductase (rxn11834_c0), EC 1.1.1.1
   NAD + 2-Phenyl-1,3-propanediol monocarbamate ⇌ H+ + NADH + 3-Carbamoyl-2-phenylpropionaldehyde  (cytosol)
   Genes: MAGs_co_5657_fna12_348_1598

15. 4-hydroxy-5-phenyltetrahydro-1,3-oxazin-2-one:NAD+ oxidoreductase (rxn11838_c0), EC 1.1.1.1
   NAD + 4-Hydroxy-5-phenyltetrahydro-1,3-oxazin-2-one ⇌ H+ + NADH + 5-Phenyl-1,3-oxazinane-2,4-dione  (cytosol)
   Genes: MAGs_co_5657_fna12_348_1598

16. trans-3-Chloro-2-propene-1-ol:NAD+ oxidoreductase (rxn14054_c0), EC 1.1.1.1
   NAD + trans-3-Chloro-2-propene-1-ol ⇌ H+ + NADH + 3-Chloroallyl aldehyde  (cytosol)
   Genes: MAGs_co_5657_fna12_348_1598

17. cis-3-Chloro-2-propene-1-ol:NAD+ oxidoreductase (rxn14089_c0), EC 1.1.1.1
   NAD + cis-3-Chloro-2-propene-1-ol ⇌ H+ + NADH + cis-3-Chloroallyl aldehyde  (cytosol)
   Genes: MAGs_co_5657_fna12_348_1598